Aminobenzoate degradation in Natronomonas pharaonis (strain ATCC 35678 / DSM 2160)
Subsystem of Path2Models BMID000000141430, a genome-scale metabolic model of Natronomonas pharaonis (strain ATCC 35678 / DSM 2160). It holds 8 reactions and 7 genes.
The model assigns no subsystems; reactions are grouped by the KEGG pathway of their KEGG reaction, so a group may be only a fragment of its pathway. Arrows are two-way because the pipeline did not curate directions.

1. Anthranilate,NADH:oxygen oxidoreductase (1,2-hydroxylating, deaminating, decarboxylating) (MNXR6101_i), EC 1.14.12.1
   3 H(+) + NADH(2-) + anthranilate + dioxygen <=> CO(2) + NH4(+) + catechol + NAD(+)  (intracellular)
   Genes: NP_RS11150 [NP4516A]

2. Anthranilate,NADPH:oxygen oxidoreductase (1,2-hydroxylating, deaminating, decarboxylating) (MNXR5836_i), EC 1.14.12.1
   3 H(+) + anthranilate + dioxygen + NADPH <=> CO(2) + NH4(+) + catechol + NADP(+)  (intracellular)
   Genes: NP_RS11150 [NP4516A]

3. benzoylformate carboxy-lyase (benzaldehyde-forming) (MNXR7078_i), EC 4.1.1.7
   H(+) + phenylglyoxylate <=> CO(2) + benzaldehyde  (intracellular)
   Genes: NP_RS04740 [NP1904A]

4. 4-Hydroxybenzoylformate carboxy-lyase (MNXR15111_i), EC 4.1.1.7
   H(+) + 4-hydroxyphenylglyoxylate <=> CO(2) + 4-hydroxybenzaldehyde  (intracellular)
   Genes: NP_RS04740 [NP1904A]

5. Acylamide aminohydrolase (MNXR9831_i), EC 3.5.1.13, 3.5.1.4, 3.5.5.1
   H2O + benzamide <=> NH4(+) + benzoate  (intracellular)
   Genes: NP_RS00445 [NP0178A] or NP_RS10425 [NP4212A]

6. Benzoyl phosphate phosphohydrolase (MNXR59251_i), EC 3.6.1.7
   H2O + Benzoyl phosphate <=> 2 H(+) + benzoate + phosphate  (intracellular)
   Genes: NP_RS09270 [NP3750A]

7. (S)-3-Hydroxybutanoyl-CoA hydro-lyase (MNXR1863_i), EC 4.2.1.-, 4.2.1.116, 4.2.1.17, 4.2.1.55
   H2O + crotonoyl-CoA(4-) <=> (S)-3-hydroxybutanoyl-CoA(4-)  (intracellular)
   Genes: NP_RS06800 [NP2754A]

8. R05420 (MNXR59847_i), EC 3.1.1.-, 3.1.1.92
   H2O + 4-sulfomuconolactone <=> H(+) + maleylacetate + HSO(3)(-)  (intracellular)
   Genes: NP_RS02155 [NP0858A]